bin52.mdl (vicru93/Community-scale-metabolic-modelling-in-AD): Valine, leucine and isoleucine biosynthesis
Organism: an organism or community that the file does not name
12 reactions and 10 genes.
The model file names no subsystems; reactions are grouped by the subsystem or pathway that their identifiers have in BiGG, VMH, KEGG or MetaCyc, so a group may be only a fragment of its pathway.

- 3-Isopropylmalate <=> H2O + 2-Isopropylmaleate in the cytosol. 3-Isopropylmalate hydro-lyase (EC 4.2.1.33), encoded by bin52_SPAdes_re-assembly_contigs.fa_assembly.RAST.CDS.178_mRNA and bin52_SPAdes_re-assembly_contigs.fa_assembly.RAST.CDS.177_mRNA and bin52_SPAdes_re-assembly_contigs.fa_assembly.RAST.CDS.177 and bin52_SPAdes_re-assembly_contigs.fa_assembly.RAST.CDS.178.
- 2-Isopropylmalate <=> H2O + 2-Isopropylmaleate in the cytosol. 2-Isopropylmalate hydro-lyase (EC 4.2.1.33), encoded by (bin52_SPAdes_re-assembly_contigs.fa_assembly.RAST.CDS.177_mRNA and bin52_SPAdes_re-assembly_contigs.fa_assembly.RAST.CDS.177) or (bin52_SPAdes_re-assembly_contigs.fa_assembly.RAST.CDS.178_mRNA and bin52_SPAdes_re-assembly_contigs.fa_assembly.RAST.CDS.178).
- H2O + NAD + L-Isoleucine <=> NADH + NH3 + H+ + 3MOP in the cytosol. L-Isoleucine:NAD+ oxidoreductase(deaminating) (EC 1.4.1.9), encoded by bin52_SPAdes_re-assembly_contigs.fa_assembly.RAST.CDS.1611_mRNA and bin52_SPAdes_re-assembly_contigs.fa_assembly.RAST.CDS.1611.
- Pyruvate + H+ + 2-Oxobutyrate => CO2 + 2-Aceto-2-hydroxybutanoate in the cytosol. pyruvate:2-oxobutanoate acetaldehydetransferase (decarboxylating) (EC 2.2.1.6), encoded by bin52_SPAdes_re-assembly_contigs.fa_assembly.RAST.CDS.1204 and bin52_SPAdes_re-assembly_contigs.fa_assembly.RAST.CDS.1204_mRNA.
- 2-Aceto-2-hydroxybutanoate => (R)-3-Hydroxy-3-methyl-2-oxopentanoate in the cytosol. (S)-2-Aceto-2-hydroxybutanoate:NADP+ oxidoreductase (isomerizing) (EC 5.4.99.3, 1.1.1.86), no gene assigned.
- NADPH + H+ + (R)-3-Hydroxy-3-methyl-2-oxopentanoate => NADP + 2,3-Dihydroxy-3-methylvalerate in the cytosol. (R)-2,3-Dihydroxy-3-methylpentanoate:NADP+ oxidoreductase (isomerizing) (EC 1.1.1.86), no gene assigned.
- 2,3-Dihydroxy-3-methylvalerate => H2O + 3MOP in the cytosol. (R)-2,3-Dihydroxy-3-methylpentanoate hydro-lyase (EC 4.2.1.9), encoded by bin52_SPAdes_re-assembly_contigs.fa_assembly.RAST.CDS.488 and bin52_SPAdes_re-assembly_contigs.fa_assembly.RAST.CDS.488_mRNA.
- 2 Pyruvate + H+ => CO2 + (2S)-2-hydroxy-2-methyl-3-oxobutanoate in the cytosol. pyruvate:pyruvate acetaldehydetransferase (decarboxylating) (EC 4.1.3.18, 2.2.1.6), encoded by bin52_SPAdes_re-assembly_contigs.fa_assembly.RAST.CDS.1204 and bin52_SPAdes_re-assembly_contigs.fa_assembly.RAST.CDS.1204_mRNA.
- (2R)-2,3-dihydroxy-3-methylbutanoate => H2O + 3-Methyl-2-oxobutanoate in the cytosol. (R)-2,3-Dihydroxy-3-methylbutanoate hydro-lyase (EC 4.2.1.9), encoded by bin52_SPAdes_re-assembly_contigs.fa_assembly.RAST.CDS.488 and bin52_SPAdes_re-assembly_contigs.fa_assembly.RAST.CDS.488_mRNA.
- H2O + Acetyl-CoA + 3-Methyl-2-oxobutanoate => CoA + H+ + 2-Isopropylmalate in the cytosol. acetyl-CoA:3-methyl-2-oxobutanoate C-acetyltransferase (thioester-hydrolysing, carboxymethyl-forming) (EC 2.3.3.13, 4.1.3.12), no gene assigned.
- NAD + 3-Isopropylmalate => NADH + H+ + 2-isopropyl-3-oxosuccinate in the cytosol. 3-Isopropylmalate:NAD+ oxidoreductase (EC 1.1.1.85), no gene assigned.
- H+ + 2-isopropyl-3-oxosuccinate => CO2 + 4MOP in the cytosol. 2-Oxo-4-methyl-3-carboxypentanoate decarboxylation, no gene assigned.

Genes: bin52_SPAdes_re-assembly_contigs.fa_assembly.RAST.CDS.178_mRNA, bin52_SPAdes_re-assembly_contigs.fa_assembly.RAST.CDS.177_mRNA, bin52_SPAdes_re-assembly_contigs.fa_assembly.RAST.CDS.177, bin52_SPAdes_re-assembly_contigs.fa_assembly.RAST.CDS.178, bin52_SPAdes_re-assembly_contigs.fa_assembly.RAST.CDS.1611_mRNA, bin52_SPAdes_re-assembly_contigs.fa_assembly.RAST.CDS.1611, bin52_SPAdes_re-assembly_contigs.fa_assembly.RAST.CDS.488, bin52_SPAdes_re-assembly_contigs.fa_assembly.RAST.CDS.488_mRNA, bin52_SPAdes_re-assembly_contigs.fa_assembly.RAST.CDS.1204, bin52_SPAdes_re-assembly_contigs.fa_assembly.RAST.CDS.1204_mRNA